Teichoic acid biosynthesis - Lactococcus lactis subsp. lactis KLDS 4.0325
KEGG pathway lld00552
Organism: Lactococcus lactis subsp. lactis KLDS 4.0325 (Prokaryotes > Bacteria > Bacilli > Lactococcus)
Genes are placed on KEGG's reference pathway by orthology. The organism may not use every step.
Class: Metabolism > Glycan biosynthesis and metabolism

[Reactions]
- CDP-choline + (FucNAc4N)1 (GalNAc)2 (Glc)1 (Rib-ol)1 (P)1 (PP-Und)1 => (Cho)1 (FucNAc4N)1 (GalNAc)2 (Glc)1 (Rib-ol)1 (P)2 (PP-Und)1. CDP-choline + G13199 <=> CMP + G13200 (R12821, EC 2.7.8.-). Catalysed by lipopolysaccharide cholinephosphotransferase: P620_01395.
- di-trans,poly-cis-Undecaprenyl diphosphate => di-trans,poly-cis-Undecaprenyl phosphate. di-trans,poly-cis-Undecaprenyl diphosphate + H2O <=> di-trans,poly-cis-Undecaprenyl phosphate + Orthophosphate (R05627, EC 3.6.1.27). Catalysed by undecaprenyl-diphosphatase: P620_12875.
- D-Alanine + (DAG)1 (Glc)2 (GlcNAc)1 (Gro)2 (*)1 (P)2 => (Ala)1 (DAG)1 (Glc)2 (GlcNAc)1 (Gro)2 (*)1 (P)2. ATP + D-Alanine + G13185 <=> AMP + Diphosphate + G13186 (R12812, EC 6.1.1.13). Catalysed by D-alanine--poly(phosphoribitol) ligase subunit 1: dltA (P620_07150); membrane protein involved in D-alanine export: dltB (P620_07145); D-alanine transfer protein: dltD (P620_07135); D-alanine--poly(phosphoribitol) ligase subunit 2: P620_07140.
- D-Alanine + (DAG)1 (Gal)2 (Glc)1 (Gro)2 (*)1 (P)2 => (Ala)1 (DAG)1 (Gal)2 (Glc)1 (Gro)2 (*)1 (P)2. ATP + D-Alanine + G13192 <=> AMP + Diphosphate + G13193 (R12904, EC 6.1.1.13). Catalysed by D-alanine--poly(phosphoribitol) ligase subunit 1: dltA; membrane protein involved in D-alanine export: dltB; D-alanine transfer protein: dltD; D-alanine--poly(phosphoribitol) ligase subunit 2: P620_07140.
- UDP-N-acetyl-D-glucosamine + di-trans,poly-cis-Undecaprenyl phosphate => N-Acetyl-alpha-D-glucosaminyl-diphospho-ditrans,octacis-undecaprenol. UDP-N-acetyl-D-glucosamine + di-trans,poly-cis-Undecaprenyl phosphate <=> N-Acetyl-alpha-D-glucosaminyl-diphospho-ditrans,octacis-undecaprenol + UMP (R12859, EC 2.7.8.33). Catalysed by UDP-GlcNAc:undecaprenyl-phosphate/decaprenyl-phosphate GlcNAc-1-phosphate transferase: P620_10150.
- CDP-glycerol + 4-O-[(2R)-1-Glycerophospho]-N-acetyl-beta-D-mannosaminyl-(1->4)-N-acetyl-alpha-D-glucosaminyl-diphospho-ditrans,octacis-undecaprenol => PolyGroP-WTA. n CDP-glycerol + 4-O-[(2R)-1-Glycerophospho]-N-acetyl-beta-D-mannosaminyl-(1->4)-N-acetyl-alpha-D-glucosaminyl-diphospho-ditrans,octacis-undecaprenol <=> n CMP + PolyGroP-WTA (R12861, EC 2.7.8.12). Catalysed by CDP-glycerol glycerophosphotransferase: P620_05015, P620_04995.
- PolyGroP-WTA + UDP-D-glucose => alpha-Glycosylated WTA. n UDP-D-glucose + PolyGroP-WTA <=> n UDP + alpha-Glycosylated WTA (R12862, EC 2.4.1.52). Catalysed by poly(glycerol-phosphate) alpha-glucosyltransferase: P620_07955, P620_07960.
- D-Alanine + alpha-Glycosylated WTA => (Ala)1 (Glc)1 (GlcNAc)1 (Gro)2 (ManNAc)1 (*)1 (P)2 (PP-Und)1. ATP + D-Alanine + alpha-Glycosylated WTA <=> AMP + Diphosphate + G13180 (R12863, EC 6.1.1.13). Catalysed by D-alanine--poly(phosphoribitol) ligase subunit 1: dltA; membrane protein involved in D-alanine export: dltB; D-alanine transfer protein: dltD; D-alanine--poly(phosphoribitol) ligase subunit 2: P620_07140.
- D-Alanine + beta-Glycosylated WTA => (Ala)1 (Glc)1 (GlcNAc)1 (Gro)1 (ManNAc)1 (Rib-ol)2 (*)1 (P)3 (PP-Und)1. ATP + D-Alanine + beta-Glycosylated WTA <=> AMP + Diphosphate + G13171 (R12867, EC 6.1.1.13). Catalysed by D-alanine--poly(phosphoribitol) ligase subunit 1: dltA; membrane protein involved in D-alanine export: dltB; D-alanine transfer protein: dltD; D-alanine--poly(phosphoribitol) ligase subunit 2: P620_07140.
- D-Alanine + alpha-O-GlcNAcylated WTA => (Ala)1 (GlcNAc)2 (Gro)2 (ManNAc)1 (Rib-ol)1 (*)1 (P)3 (PP-Und)1. ATP + D-Alanine + alpha-O-GlcNAcylated WTA <=> AMP + Diphosphate + G13175 (R12871, EC 6.1.1.13). Catalysed by D-alanine--poly(phosphoribitol) ligase subunit 1: dltA; membrane protein involved in D-alanine export: dltB; D-alanine transfer protein: dltD; D-alanine--poly(phosphoribitol) ligase subunit 2: P620_07140.
- D-Alanine + beta-O-GlcNAcylated WTA => (Ala)1 (GlcNAc)2 (Gro)2 (ManNAc)1 (Rib-ol)1 (*)1 (P)3 (PP-Und)1. ATP + D-Alanine + beta-O-GlcNAcylated WTA <=> AMP + Diphosphate + G13177 (R12873, EC 6.1.1.13). Catalysed by D-alanine--poly(phosphoribitol) ligase subunit 1: dltA; membrane protein involved in D-alanine export: dltB; D-alanine transfer protein: dltD; D-alanine--poly(phosphoribitol) ligase subunit 2: P620_07140.
- D-Alanine + (GlcNAc)2 (Gro)2 (ManNAc)1 (Rib-ol)1 (*)1 (P)3 (PP-Und)1 => (Ala)1 (GlcNAc)2 (Gro)2 (ManNAc)1 (Rib-ol)1 (*)1 (P)3 (PP-Und)1. ATP + D-Alanine + G13178 <=> AMP + Diphosphate + G13179 (R12875, EC 6.1.1.13). Catalysed by D-alanine--poly(phosphoribitol) ligase subunit 1: dltA; membrane protein involved in D-alanine export: dltB; D-alanine transfer protein: dltD; D-alanine--poly(phosphoribitol) ligase subunit 2: P620_07140.
- Phosphatidylglycerol + Glc2-DAG => GroP-Glc2DAG. Phosphatidylglycerol + Glc2-DAG <=> 1,2-Diacyl-sn-glycerol + GroP-Glc2DAG (R12900, EC 2.7.8.20). Catalysed by lipoteichoic acid synthase: P620_04395.
- Phosphatidylglycerol + GroP-Glc2DAG => Polyglycerolphosphate lipoteichoic acid. n Phosphatidylglycerol + GroP-Glc2DAG <=> n 1,2-Diacyl-sn-glycerol + Polyglycerolphosphate lipoteichoic acid (R12901). Catalysed by lipoteichoic acid synthase: P620_04395.
- UDP-D-glucose + 1,2-Diacyl-sn-glycerol => alpha-Glc-DAG. UDP-D-glucose + 1,2-Diacyl-sn-glycerol <=> UDP + alpha-Glc-DAG (R12902, EC 2.4.1.337). Catalysed by 1,2-diacylglycerol 3-alpha-glucosyltransferase: P620_12575.
- Phosphatidylglycerol + GroP-Gal-Glc-DAG => Polyglycerolphosphate lipoteichoic acid. n Phosphatidylglycerol + GroP-Gal-Glc-DAG <=> n 1,2-Diacyl-sn-glycerol + Polyglycerolphosphate lipoteichoic acid (R12813). Catalysed by lipoteichoic acid synthase: P620_04395.

[Other genes on the map]
- P620_04800: LytR family transcriptional regulator [K01005; EC 2.7.8.-]
- P620_00565: LytR family transcriptional regulator [K01005; EC 2.7.8.-]
- P620_02710: LytR family transcriptional regulator [K01005; EC 2.7.8.-]
- P620_09570: LytR family transcriptional regulator [K01005; EC 2.7.8.-]
